Cardiolipin Biosynthesis CL(14:0/i-17:0/i-22:0/a-25:0) (SMP0278355)

Organism: Mus musculus
Category: Metabolite Pathway / Metabolic

Description
Cardiolipin (CL) is an important component of the inner mitochondrial membrane where it constitutes about 20% of the total lipid composition. It is essential for the optimal function of numerous enzymes that are involved in mitochondrial energy metabolism (Wikipedia). Cardiolipin biosynthesis occurs mainly in the mitochondria, but there also exists an alternative synthesis route for CDP-diacylglycerol that takes place in the endoplasmic reticulum. This second route may supplement this pathway. All membrane-localized enzymes are coloured dark green in the image. First, dihydroxyacetone phosphate (or glycerone phosphate) from glycolysis is used by the cytosolic enzyme glycerol-3-phosphate dehydrogenase [NAD(+)] to synthesize sn-glycerol 3-phosphate. Second, the mitochondrial outer membrane enzyme glycerol-3-phosphate acyltransferase esterifies an acyl-group to the sn-1 position of sn-glycerol 3-phosphate to form 1-acyl-sn-glycerol 3-phosphate (lysophosphatidic acid or LPA). Third, the enzyme 1-acyl-sn-glycerol-3-phosphate acyltransferase converts LPA into phosphatidic acid (PA or 1,2-diacyl-sn-glycerol 3-phosphate) by esterifying an acyl-group to the sn-2 position of the glycerol backbone. PA is then transferred to the inner mitochondrial membrane to continue cardiolipin synthesis. Fourth, magnesium-dependent phosphatidate cytidylyltransferase catalyzes the conversion of PA into CDP-diacylglycerol. Fifth, CDP-diacylglycerol--glycerol-3-phosphate 3-phosphatidyltransferase synthesizes phosphatidylglycerophosphate (PGP). Sixth, phosphatidylglycerophosphatase and protein-tyrosine phosphatase dephosphorylates PGP to form phosphatidylglycerol (PG). Last, cardiolipin synthase catalyzes the synthesis of cardiolipin by transferring a phosphatidyl group from a second CDP-diacylglycerol to PG. It requires a divalent metal cation cofactor.

References
PMID 3027100, PMID 3755721, PMID 3015943, PMID 1721057, PMID 16682971, PMID 16141072